# Cardiolipin Biosynthesis CL(i-12:0/i-21:0/i-18:0/a-21:0) (SMP0054191, PW055099)

Organism: Homo sapiens
Category: Disease

## Steps
1. NADH + Dihydroxyacetone phosphate + Hydrogen Ion => NAD + Glycerol 3-phosphate; enzyme: Glycerol-3-phosphate dehydrogenase [NAD(+)], cytoplasmic (GPD1)
2. Isododecanoyl-CoA + Glycerol 3-phosphate => Coenzyme A + LPA(i-12:0/0:0); enzyme: Glycerol-3-phosphate acyltransferase 1, mitochondrial (GPAM)
3. LPA(i-12:0/0:0) + Isoheneicosanoyl-CoA => Coenzyme A + PA(i-12:0/i-21:0); enzyme: 1-acyl-sn-glycerol-3-phosphate acyltransferase epsilon (AGPAT5)
4. Cytidine triphosphate + PA(i-12:0/i-21:0) => CDP-DG(i-12:0/i-21:0) + Pyrophosphate; enzyme: Phosphatidate cytidylyltransferase 2 (CDS2); EC 2.7.7.41
5. CDP-DG(i-12:0/i-21:0) + Glycerol 3-phosphate => Cytidine monophosphate + PGP(i-12:0/i-21:0); enzyme: CDP-diacylglycerol--glycerol-3-phosphate 3-phosphatidyltransferase, mitochondrial (PGS1); EC 2.7.8.5
6. Water + PGP(i-12:0/i-21:0) => Phosphate + PG(i-12:0/i-21:0); enzyme: Phosphatidylglycerophosphatase and protein-tyrosine phosphatase 1 (PTPMT1)
7. CDP-DG(i-18:0/a-21:0) + PG(i-12:0/i-21:0) => Cytidine monophosphate + CL(i-12:0/i-21:0/i-18:0/a-21:0); enzyme: Cardiolipin synthase (CRLS1)

## Linked pathways
Glycolysis via Dihydroxyacetone phosphate

## Proteins
Phosphatidate cytidylyltransferase 2 (CDS2, O95674); Cardiolipin synthase (CRLS1, Q9UJA2); CDP-diacylglycerol--glycerol-3-phosphate 3-phosphatidyltransferase, mitochondrial (PGS1, Q32NB8); Glycerol-3-phosphate acyltransferase 1, mitochondrial (GPAM, Q9HCL2); Glycerol-3-phosphate dehydrogenase [NAD(+)], cytoplasmic (GPD1, P21695); Phosphatidylglycerophosphatase and protein-tyrosine phosphatase 1 (PTPMT1, Q8WUK0); 1-acyl-sn-glycerol-3-phosphate acyltransferase epsilon (AGPAT5, Q9NUQ2)

## Metabolites
CDP-DG(i-12:0/i-21:0); CDP-DG(i-18:0/a-21:0); CL(i-12:0/i-21:0/i-18:0/a-21:0); Coenzyme A; Cytidine monophosphate; Cytidine triphosphate; Dihydroxyacetone phosphate; Glycerol 3-phosphate; Hydrogen Ion; Isododecanoyl-CoA; Isoheneicosanoyl-CoA; LPA(i-12:0/0:0); NAD; NADH; PA(i-12:0/i-21:0); PG(i-12:0/i-21:0); PGP(i-12:0/i-21:0); Phosphate; Pyrophosphate; Water

## Summary
Cardiolipin (CL) is an important component of the inner mitochondrial membrane where it constitutes about 20% of the total lipid composition. It is essential for the optimal function of numerous enzymes that are involved in mitochondrial energy metabolism. (Wikipedia) Cardiolipin biosynthesis occurs mainly in the mitochondria, but there also exists an alternative synthesis route for CDP-diacylglycerol that takes place in the endoplasmic reticulum. This second route may supplement this pathway. All membrane-localized enzymes are coloured dark green in the image. First, dihydroxyacetone phosphate (or glycerone phosphate) from glycolysis is used by the cytosolic enzyme glycerol-3-phosphate dehydrogenase [NAD(+)] to synthesize sn-glycerol 3-phosphate. Second, the mitochondrial outer membrane enzyme glycerol-3-phosphate acyltransferase esterifies an acyl-group to the sn-1 position of sn-glycerol 3-phosphate to form 1-acyl-sn-glycerol 3-phosphate (lysophosphatidic acid or LPA). Third, the enzyme 1-acyl-sn-glycerol-3-phosphate acyltransferase converts LPA into phosphatidic acid (PA or 1,2-diacyl-sn-glycerol 3-phosphate) by esterifying an acyl-group to the sn-2 position of the glycerol backbone. PA is then transferred to the inner mitochondrial membrane to continue cardiolipin synthesis. Fourth, magnesium-dependent phosphatidate cytidylyltransferase catalyzes the conversion of PA into CDP-diacylglycerol. Fifth, CDP-diacylglycerol--glycerol-3-phosphate 3-phosphatidyltransferase synthesizes phosphatidylglycerophosphate (PGP). Sixth, phosphatidylglycerophosphatase and protein-tyrosine phosphatase dephosphorylates PGP to form phosphatidylglycerol (PG). Last, cardiolipin synthase catalyzes the synthesis of cardiolipin by transferring a phosphatidyl group from a second CDP-diacylglycerol to PG. It requires a divalent metal cation cofactor. Newly synthesized cardiolipins undergo remodeling, a process carried out by the enzyme tafazzin. A mutated tafazzin gene disrupts this post-synthetic remodeling and causes Barth syndrome (BTHS), an X-linked human disease (PMID: 16973164). BTHS patients seem to lack acyl specificity and consequently, many potential cardiolipin species can exist (PMID: 16226238).

## References
PMID 16678169, PMID 21173190, PMID 22409430, PMID 18238778, PMID 16460752, PMID 24549054, PMID 7772607, PMID 14702039, PMID 17974005